Transport, Outer Membrane Porin in an organism or community that the file does not name
Subsystem of SRR9205884.asm1 (Gibbons-Lab/2021_microbiome_course_data), a genome-scale metabolic model of an organism or community that the file does not name. It holds 77 reactions and 4 genes.
The model file names no subsystems; reactions are grouped by the subsystem or pathway that their identifiers have in BiGG, VMH, KEGG or MetaCyc, so a group may be only a fragment of its pathway.

reaction | equation | compartment | EC | gene rule | PMID
23cAMP transport via diffusion (extracellular to periplasm) | 2',3'-Cyclic AMP [extracellular space] <=> 2',3'-Cyclic AMP [periplasm] | several | - | - | -
23cCMP transport via diffusion (extracellular to periplasm) | 2',3'-Cyclic CMP [extracellular space] <=> 2',3'-Cyclic CMP [periplasm] | several | - | - | -
23cGMP transport via diffusion (extracellular to periplasm) | 2',3'-Cyclic GMP [extracellular space] <=> 2',3'-Cyclic GMP [periplasm] | several | - | - | -
23cUMP transport via diffusion (extracellular to periplasm) | 2',3'-Cyclic UMP [extracellular space] <=> 2',3'-Cyclic UMP [periplasm] | several | - | - | -
N-Acetyl-D-glucosamine transport via diffusion (extracellular to periplasm) | N-Acetyl-D-glucosamine [extracellular space] <=> N-Acetyl-D-glucosamine [periplasm] | several | - | - | -
Adenine transport via diffusion (extracellular to periplasm) | Adenine [extracellular space] <=> Adenine [periplasm] | several | - | - | -
AEP transport via diffusion extracellular to periplasm | 2-Aminoethylphosphonate [extracellular space] <=> 2-Aminoethylphosphonate [periplasm] | several | - | - | -
L-alanine transport via diffusion (extracellular to periplasm) | L-Alanine [extracellular space] <=> L-Alanine [periplasm] | several | - | - | -
L-arabinose transport via diffusion (extracellular to periplasm) | L-Arabinose [extracellular space] <=> L-Arabinose [periplasm] | several | - | - | -
L-asparagine transport via diffusion (extracellular to periplasm) | L-Asparagine [extracellular space] <=> L-Asparagine [periplasm] | several | - | - | -
Cadmium (Cd+2) transport via diffusion (extracellular to periplasm) | Cadmium [extracellular space] <=> Cadmium [periplasm] | several | - | - | -
Choline transport via diffusion (extracellular to periplasm) | Choline [extracellular space] <=> Choline [periplasm] | several | - | - | -
Cellobiose transport transport via diffusion extracellular to periplasm | Cellobiose [extracellular space] <=> Cellobiose [periplasm] | several | - | - | -
Chloride (Cl-1) transport via diffusion (extracellular to periplasm) | Chloride [extracellular space] <=> Chloride [periplasm] | several | - | - | -
Chloramphenicol transport via diffusion (extracellular to periplasm) | Chloramphenicol [extracellular space] <=> Chloramphenicol [periplasm] | several | - | - | -
CO2 transport via diffusion (extracellular to periplasm) | CO2 [extracellular space] <=> CO2 [periplasm] | several | - | none (spontaneous) | -
D-Alanine transport via diffusion (extracellular to periplasm) | D-Alanine [extracellular space] <=> D-Alanine [periplasm] | several | - | - | -
DAMP transport via diffusion (extracellular to periplasm) | DAMP [extracellular space] <=> DAMP [periplasm] | several | - | - | -
Decanoate transport via diffusion (extracellular to periplasm) | Decanoate (n-C10:0) [extracellular space] <=> Decanoate (n-C10:0) [periplasm] | several | - | - | -
DCMP transport via diffusion (extracellular to periplasm) | DCMP [extracellular space] <=> DCMP [periplasm] | several | - | - | -
DGMP transport via diffusion (extracellular to periplasm) | DGMP [extracellular space] <=> DGMP [periplasm] | several | - | - | -
DIMP transport via diffusion (extracellular to periplasm) | DIMP C10H12N4O7P [extracellular space] <=> DIMP C10H12N4O7P [periplasm] | several | - | - | -
Doxorubicin transport via diffusion (extracellular to periplasm) | Doxorubicin [extracellular space] <=> Doxorubicin [periplasm] | several | - | - | -
Deoxyribose transport via diffusion extracellular to periplasm | Deoxyribose [extracellular space] <=> Deoxyribose [periplasm] | several | - | - | -
DTMP transport via diffusion (extracellular to periplasm) | DTMP [extracellular space] <=> DTMP [periplasm] | several | - | - | -
DUMP transport via diffusion (extracellular to periplasm) | DUMP [extracellular space] <=> DUMP [periplasm] | several | - | - | -
D-lactate transport via diffusion (extracellular to periplasm) | D-Lactate [extracellular space] <=> D-Lactate [periplasm] | several | - | - | -
Iron (II) transport via diffusion (extracellular to periplasm) | Fe2+ [extracellular space] <=> Fe2+ [periplasm] | several | - | k141_25_207 | -
D-fructose transport via diffusion (extracellular to periplasm) | D-Fructose [extracellular space] <=> D-Fructose [periplasm] | several | - | - | -
L-fucose transport via diffusion (extracellular to periplasm) | L-Fucose [extracellular space] <=> L-Fucose [periplasm] | several | - | - | -
Fusidic acid transport via diffusion (extracellular to periplasm) | Fusidic acid [extracellular space] <=> Fusidic acid [periplasm] | several | - | - | -
Beta D-galactose transport via diffusion (extracellular to periplasm) | Beta D-Galactose [extracellular space] <=> Beta D-Galactose [periplasm] | several | - | - | -
D-glucuronat transport via diffusion (extracellular to periplasm) | D-Glucuronate [extracellular space] <=> D-Glucuronate [periplasm] | several | - | - | -
L-glutamine transport via diffusion (extracellular to periplasm) | L-Glutamine [extracellular space] <=> L-Glutamine [periplasm] | several | - | - | -
Glycine betaine transport via diffusion (extracellular to periplasm) | Glycine betaine [extracellular space] <=> Glycine betaine [periplasm] | several | - | - | -
Glycerol-2-phosphate transport via diffusion (extracellular to periplasm) | Glycerol 2-phosphate [extracellular space] <=> Glycerol 2-phosphate [periplasm] | several | - | - | -
Glycolate transport via diffusion (extracellular to periplasm) | Glycolate [extracellular space] <=> Glycolate [periplasm] | several | - | - | -
Glycine transport via diffusion (extracellular to periplasm) | Glycine [extracellular space] <=> Glycine [periplasm] | several | - | - | -
Hydrogen peroxide transport via diffusion (external) | Hydrogen peroxide [extracellular space] <=> Hydrogen peroxide [periplasm] | several | - | none (spontaneous) | -
H2O transport via diffusion (extracellular to periplasm) | H2O [extracellular space] <=> H2O [periplasm] | several | - | k141_54_99 (can also be spontaneous) | -
Hexanoate transport via diffusion (extracellular to periplasm) | Hexanoate (n-C6:0) [extracellular space] <=> Hexanoate (n-C6:0) [periplasm] | several | - | - | -
L-isoleucine transport via diffusion (extracellular to periplasm) | L-Isoleucine [extracellular space] <=> L-Isoleucine [periplasm] | several | - | - | -
IMP transport via diffusion (extracellular to periplasm) | IMP [extracellular space] <=> IMP [periplasm] | several | - | - | -
Indole transport via diffusion (extracellular to periplasm) | Indole [extracellular space] <=> Indole [periplasm] | several | - | - | -
L-alanyl-L-glutamate transport via diffusion (extracellular to periplasm) | L-alanine-L-glutamate [extracellular space] <=> L-alanine-L-glutamate [periplasm] | several | - | - | -
Lactose transport via diffusion (extracellular to periplasm) | Lactose [extracellular space] <=> Lactose [periplasm] | several | - | - | -
L-leucine transport via diffusion (extracellular to periplasm) | L-Leucine [extracellular space] <=> L-Leucine [periplasm] | several | - | - | -
L-lactate transport via diffusion (extracellular to periplasm) | L-Lactate [extracellular space] <=> L-Lactate [periplasm] | several | - | - | -
2-O-alpha-mannosyl-D-glycerate transport via diffusion (extracellular to periplasm) | 2(alpha-D-Mannosyl)-D-glycerate [extracellular space] <=> 2(alpha-D-Mannosyl)-D-glycerate [periplasm] | several | - | - | -
Methanol transport via diffusion (extracellular to periplasm) | Methanol [extracellular space] <=> Methanol [periplasm] | several | - | none (spontaneous) | -
L-methionine transport via diffusion (extracellular to periplasm) | L-Methionine [extracellular space] <=> L-Methionine [periplasm] | several | - | - | -
Magnesium (Mg+2) transport via diffusion (extracellular to periplasm) | Magnesium [extracellular space] <=> Magnesium [periplasm] | several | - | k141_25_295 | -
Ammonia transport via diffusion (extracellular to periplasm) | Ammonium [extracellular space] <=> Ammonium [periplasm] | several | - | none (spontaneous) | -
Nitrite transport via diffusion (extracellular to periplasm) | Nitrite [extracellular space] <=> Nitrite [periplasm] | several | - | - | -
Nitrate transport via diffusion (extracellular to periplasm) | Nitrate [extracellular space] <=> Nitrate [periplasm] | several | - | - | -
Oxygen transport via diffusion (extracellular to periplasm) | O2 [extracellular space] <=> O2 [periplasm] | several | - | none (spontaneous) | -
Octanoate transport via diffusion (extracellular to periplasm) | Octanoate (n-C8:0) [extracellular space] <=> Octanoate (n-C8:0) [periplasm] | several | - | - | -
Ornithine transport via diffusion (extracellular to periplasm) | Ornithine [extracellular space] <=> Ornithine [periplasm] | several | - | - | -
Phenethylacetaldehyde transport via diffusion (extracellular to periplasm) | Phenylacetaldehyde [extracellular space] <=> Phenylacetaldehyde [periplasm] | several | - | - | -
Phenethylamine transport via diffusion (extracellular to periplasm) | Phenethylamine [extracellular space] <=> Phenethylamine [periplasm] | several | - | - | -
Phosphonate transport via diffusion (extracellular to periplasm) | Phosphonate [extracellular space] <=> Phosphonate [periplasm] | several | - | - | -
L-Prolinylglycine transport via diffusion (extracellular to periplasm) | L-Prolinylglycine [extracellular space] <=> L-Prolinylglycine [periplasm] | several | - | - | -
L-proline transport via diffusion (extracellular to periplasm) | L-Proline [extracellular space] <=> L-Proline [periplasm] | several | - | - | -
Phospho-L-serine transport via diffusion (extracellular to periplasm) | O-Phospho-L-serine [extracellular space] <=> O-Phospho-L-serine [periplasm] | several | - | - | -
Putrescine transport via diffusion (extracellular to periplasm) | Putrescine [extracellular space] <=> Putrescine [periplasm] | several | - | - | -
Ribose 5-phosphate transport via diffusion (extracellular to periplasm) | Alpha-D-Ribose 5-phosphate [extracellular space] <=> Alpha-D-Ribose 5-phosphate [periplasm] | several | - | - | -
Raffinose transport transport via diffusion extracellular to periplasm | Raffinose [extracellular space] <=> Raffinose [periplasm] | several | - | - | -
Selenate transport via diffusion (extracellular to periplasm) | Selenate [extracellular space] <=> Selenate [periplasm] | several | - | - | -
Sulfate transport via diffusion (extracellular to periplasm) | Sulfate [extracellular space] <=> Sulfate [periplasm] | several | - | k141_36_17 | -
Phospho-L-threonine transport via diffusion (extracellular to periplasm) | L-Threonine O-3-phosphate [extracellular space] <=> L-Threonine O-3-phosphate [periplasm] | several | - | - | -
Trehalose transport via diffusion (extracellular to periplasm) | Trehalose [extracellular space] <=> Trehalose [periplasm] | several | - | - | -
Tetracycline transport via diffusion (extracellular to periplasm) | Tetracycline [extracellular space] <=> Tetracycline [periplasm] | several | - | - | -
UDPglucose transport via diffusion (extracellular to periplasm) | UDPglucose [extracellular space] <=> UDPglucose [periplasm] | several | - | - | -
Uric acid transport | Urate [extracellular space] <=> Urate [periplasm] | several | - | - | -
L-valine transport via diffusion (extracellular to periplasm) | L-Valine [extracellular space] <=> L-Valine [periplasm] | several | - | - | -
XMP transport via diffusion (extracellular to periplasm) | Xanthosine 5'-phosphate [extracellular space] <=> Xanthosine 5'-phosphate [periplasm] | several | - | - | -
D-xylose transport via diffusion (extracellular to periplasm) | D-Xylose [extracellular space] <=> D-Xylose [periplasm] | several | - | - | -

Genes: k141_25_207, k141_54_99, k141_25_295, k141_36_17